One subsystem of ecoli_ac (vandanparmar/PartIIIProject), a genome-scale metabolic model of an organism or community that the file does not name: 45 reactions.
The model file names no subsystems; reactions are grouped by the subsystem or pathway that their identifiers have in BiGG, VMH, KEGG or MetaCyc, so a group may be only a fragment of its pathway.

1. 1,4-alpha-D-glucan transport via diffusion (extracellular to periplasm) irreversible, EC 2.4.1.161
   1,4-alpha-D-glucan [extracellular space] -> 1,4-alpha-D-glucan [periplasm]

2. N-acetylneuraminate transport via diffusion (extracellular to periplasm)
   N-Acetylneuraminate [extracellular space] <-> N-Acetylneuraminate [periplasm]

3. Adenosine transport via diffusion (extracellular to periplasm)
   Adenosine [extracellular space] <-> Adenosine [periplasm]

4. Adenosylcobalimin transport via ton system (extermal)
   Adenosylcobalamin [extracellular space] + H+ [periplasm] -> H+ [cytosol] + Adenosylcobalamin [periplasm]

5. Aerobactin secretion (to extracellular)
   H+ [periplasm] + Aerobactin minus Fe3 [periplasm] -> Aerobactin minus Fe3 [extracellular space] + H+ [cytosol]

6. Aerobactin transport via ton system (extracellular)
   arbtn-fe3 [extracellular space] + H+ [periplasm] -> H+ [cytosol] + arbtn-fe3 [periplasm]

7. Cobinamide transport via ton system (extermal)
   Cobinamide [extracellular space] + H+ [periplasm] -> H+ [cytosol] + Cobinamide [periplasm]

8. Cob(1)alamin transport via ton system (extermal)
   Cob(I)alamin [extracellular space] + H+ [periplasm] -> H+ [cytosol] + Cob(I)alamin [periplasm]

9. Chloramphenicol transport via TolC system
   H+ [periplasm] + Chloramphenicol [periplasm] -> Chloramphenicol [extracellular space] + H+ [cytosol]

10. Coprogen transport via ton system (extracellular)
   Coprogen [extracellular space] + H+ [periplasm] -> H+ [cytosol] + Coprogen [periplasm]

11. Copper transport out via proton antiport
   H+ [extracellular space] + Cu+ [cytosol] -> Cu+ [extracellular space] + H+ [cytosol]

12. Deoxyadenosine transport via diffusion (extracellular to periplasm)
   dad-2 [extracellular space] <-> dad-2 [periplasm]

13. Deoxycytidine transport via diffusion (extracellular to periplasm)
   Deoxycytidine [extracellular space] <-> Deoxycytidine [periplasm]

14. Fatty acid (dodecanoate) transport via facilitated irreversible diffusion (extracellular to periplasm)
   Dodecanoate (n-C12:0) [extracellular space] -> Dodecanoate (n-C12:0) [periplasm]

15. Doxorubicin transport via TolC system
   H+ [periplasm] + Doxorubicin [periplasm] -> Doxorubicin [extracellular space] + H+ [cytosol]

16. Deoxyuridine transport via diffusion (extracellular to periplasm)
   Deoxyuridine [extracellular space] <-> Deoxyuridine [periplasm]

17. Ferric-dicitrate transport via ton system (extracellular)
   Fe(III)dicitrate [extracellular space] + H+ [periplasm] -> H+ [cytosol] + Fe(III)dicitrate [periplasm]

18. Ferric 2,3-dihydroxybenzoylserine transport via ton system (extracellular)
   Ferric 2,3-dihydroxybenzoylserine [extracellular space] + H+ [periplasm] -> H+ [cytosol] + Ferric 2,3-dihydroxybenzoylserine [periplasm]

19. Fe(III)hydroxamine transport via ton system (extracellular)
   Fe(III)hydroxamate [extracellular space] + H+ [periplasm] -> H+ [cytosol] + Fe(III)hydroxamate [periplasm]

20. Ferrichrome transport via ton system (extracellular)
   Ferrichrome [extracellular space] + H+ [periplasm] -> H+ [cytosol] + Ferrichrome [periplasm]

21. Fe-enterobactin transport via ton system (extracellular)
   Fe-enterobactin [extracellular space] + H+ [periplasm] -> H+ [cytosol] + Fe-enterobactin [periplasm]

22. Ferroxamine transport via ton system (extracellular)
   Generic ferrioxamine-Fe-III [extracellular space] + H+ [periplasm] -> H+ [cytosol] + Generic ferrioxamine-Fe-III [periplasm]

23. Fusidic acid transport via TolC system
   H+ [periplasm] + Fusidic acid [periplasm] -> Fusidic acid [extracellular space] + H+ [cytosol]

24. Guanine transport via diffusion (extracellular to periplasm)
   Guanine [extracellular space] <-> Guanine [periplasm]

25. Hexadecanoate transport via facilitated irreversible diffusion (extracellular to periplasm)
   Hexadecanoate (n-C16:0) [extracellular space] -> Hexadecanoate (n-C16:0) [periplasm]

26. Hexadecenoate transport via facilitated irreversible diffusion (extracellular to periplasm)
   Hexadecenoate (n-C16:1) [extracellular space] -> Hexadecenoate (n-C16:1) [periplasm]

27. Inosine transport via diffusion (extracellular to periplasm)
   Inosine [extracellular space] <-> Inosine [periplasm]

28. Maltohexaose transport via diffusion (extracellular to periplasm) irreversible
   Maltohexaose [extracellular space] -> Maltohexaose [periplasm]

29. MaltopentaoseMaltotriose transport via diffusion (extracellular to periplasm) irreversible
   Maltopentaose [extracellular space] -> Maltopentaose [periplasm]

30. Maltotriose transport via diffusion (extracellular to periplasm) irreversible
   Maltotriose C18H32O16 [extracellular space] -> Maltotriose C18H32O16 [periplasm]

31. MaltotetraoseMaltotriose transport via diffusion (extracellular to periplasm) irreversible
   Maltotetraose [extracellular space] -> Maltotetraose [periplasm]

32. MaltoseMaltotriose transport via diffusion (extracellular to periplasm) irreversible
   Maltose C12H22O11 [extracellular space] -> Maltose C12H22O11 [periplasm]

33. Minocycline transport via TolC system
   H+ [periplasm] + Minocycline [periplasm] -> Minocycline [extracellular space] + H+ [cytosol]

34. Myo-inositol phosphate transport via diffusion (extracellular to periplasm)
   Myo-Inositol hexakisphosphate [extracellular space] -> Myo-Inositol hexakisphosphate [periplasm]

35. Octadecanoate transport via facilitated irreversible diffusion (extracellular to periplasm)
   Octadecanoate (n-C18:0) [extracellular space] -> Octadecanoate (n-C18:0) [periplasm]

36. Octadecenoate (n-C18:1) transport via facilitated irreversible diffusion (extracellular to periplasm)
   Octadecenoate (n-C18:1) [extracellular space] -> Octadecenoate (n-C18:1) [periplasm]

37. Protoheme transport irreversible out via diffusion (periplasm to extracellular)
   Protoheme C34H30FeN4O4 [periplasm] -> Protoheme C34H30FeN4O4 [extracellular space]

38. Tetradecanoate transport via facilitated irreversible diffusion (extracellular to periplasm)
   Tetradecanoate (n-C14:0) [extracellular space] -> Tetradecanoate (n-C14:0) [periplasm]

39. Tetradecenoate transport via facilitated irreversible diffusion (extracellular to periplasm)
   Tetradecenoate (n-C14:1) [extracellular space] -> Tetradecenoate (n-C14:1) [periplasm]

40. Tetracycline transport via TolC system
   H+ [periplasm] + Tetracycline [periplasm] -> Tetracycline [extracellular space] + H+ [cytosol]

41. Uridine transport via diffusion (extracellular to periplasm)
   Uridine [extracellular space] <-> Uridine [periplasm]

42. Novobiocin transport via diffusion (extracellular to periplasm)
   Novobiocin [extracellular space] <-> Novobiocin [periplasm]

43. Novobiocin transport via TolC system
   H+ [periplasm] + Novobiocin [periplasm] -> Novobiocin [extracellular space] + H+ [cytosol]

44. Rifampin transport via diffusion (extracellular to periplasm)
   Rifampin [extracellular space] <-> Rifampin [periplasm]

45. Rifampin transport via TolC system
   H+ [periplasm] + Rifampin [periplasm] -> Rifampin [extracellular space] + H+ [cytosol]

Subsystem: Transport, Outer Membrane